Lactobacillus paraplantarum DSM 10667 (Tjmoutinho/Lactobacillus): Pentose and glucuronate interconversions
Organism: Lactiplantibacillus paraplantarum DSM 10667
10 reactions and 15 genes.
The model file names no subsystems; reactions are grouped by the subsystem or pathway that their identifiers have in BiGG, VMH, KEGG or MetaCyc, so a group may be only a fragment of its pathway.

reaction | equation | compartment | EC | gene rule | PMID
Xylitol:NAD+ 2-oxidoreductase (D-xylulose-forming) | NAD + Xylitol <-> NADH + H+ + D-Lyxulose | cytosol | 1.1.1.9 | 1423789_._3_._peg_._263 | -
D-xylose aldose-ketose-isomerase | Xylose <-> D-Lyxulose | cytosol | 5.3.1.5 | 1423789_._3_._peg_._3305 | -
ATP:D-ribulose 5-phosphotransferase | ATP + D-Ribulose <-> ADP + H+ + D-Ribulose5-phosphate | cytosol | 2.7.1.16, 2.7.1.47 | 1423789_._3_._peg_._1473 | -
UTP:alpha-D-glucose-1-phosphate uridylyltransferase | UTP + Glucose-1-phosphate <-> PPi + UDP-glucose | cytosol | 2.7.7.9 | 1423789_._3_._peg_._2674 | -
2-Dehydro-3-deoxy-D-gluconate:NAD+ 5-oxidoreductase | NAD + 2-keto-3-deoxygluconate <-> NADH + H+ + 2,5-Diketo-3-deoxy-D-gluconate | cytosol | 1.1.1.125, 1.1.1.127 | 1423789_._3_._peg_._1707 or 1423789_._3_._peg_._1707 | -
ATP:L-xylulose 1-phosphotransferase | ATP + L-Lyxulose <-> ADP + H+ + L-Xylulose 1-phosphate | cytosol | 2.7.1.5 | 1423789_._3_._peg_._2173 | -
L-xylulose 1-phosphate glycolaldehyde-lyase (glycerone-phosphate-forming) | L-Xylulose 1-phosphate <-> Glycerone-phosphate + Glycolaldehyde | cytosol | 4.1.2.19 | 1423789_._3_._peg_._1979 | -
L-ribulose-5-phosphate 3-epimerase | L-ribulose-5-phosphate <-> L-Xylulose 5-phosphate | cytosol | 5.-.-.-, 5.1.3.1, 5.1.3.22 | 1423789_._3_._peg_._1695 or 1423789_._3_._peg_._2650 or 1423789_._3_._peg_._2796 or 1423789_._3_._peg_._338 or 1423789_._3_._peg_._751 | -
L-Arabitol:NADP+ 1-oxidoreductase | NADP + L-Lyxitol <-> NADPH + H+ + L-Arabinose | cytosol | 1.1.1.21 | 1423789_._3_._peg_._1494 or 1423789_._3_._peg_._963 | -
L-Arabinose aldose-ketose-isomerase | L-Arabinose <-> L-Ribulose | cytosol | 5.3.1.4 | 1423789_._3_._peg_._1638 | -